Sulfur metabolism in an organism or community that the file does not name
Subsystem of AA5 (Toepfer-Lab/C7-maize-syncom), a genome-scale metabolic model of an organism or community that the file does not name. It holds 3 reactions and 3 genes.
The model file names no subsystems; reactions are grouped by the subsystem or pathway that their identifiers have in BiGG, VMH, KEGG or MetaCyc, so a group may be only a fragment of its pathway.

1. Aminoacetaldehyde oxidation (ALDD31)
   Aminoacetaldehyde + H2O + NAD+ <-> Glycine + 2 H+ + NADH  (cytosol)
   Genes: WP_079241364.1
   MetaNetX MNXR95752

2. Adenosine 5'-phosphosulfate reductase; (APSR), EC 1.8.4.10
   Adenosine 5'-phosphosulfate + Reduced thioredoxin -> AMP + 2 H+ + Sulfite + Oxidized thioredoxin  (cytosol)
   Genes: WP_027374941.1 or WP_079241732.1
   KEGG R07176; MetaNetX MNXR95901

3. Thiosulfate Reductase (TSULR3e), EC 2.8.1.3
   Oxidized glutathione + Hydrogen sulfide + Sulfite -> 2 Reduced glutathione + Thiosulfate  (cytosol)
   Rhea 14505, 14506; KEGG R01875; MetaNetX MNXR104963

Genes: WP_079241364.1, WP_027374941.1, WP_079241732.1